SvH1_transposed_filled_constrained (YahyaFarooqi/AntiGEM): Valine, leucine and isoleucine degradation
Organism: Bacillus subtilis subsp. subtilis str. 168
3 reactions and 4 genes.
The model file names no subsystems; reactions are grouped by the subsystem or pathway that their identifiers have in BiGG, VMH, KEGG or MetaCyc, so a group may be only a fragment of its pathway.

- 4-Methyl-2-oxopentanoate + CoA + NAD+ -> CO2 + Isovaleryl-CoA + NADH in the cytosol. 2-oxoisovalerate dehydrogenase (acylating; 4-methyl-2-oxopentaoate) (EC 1.2.1.25), encoded by bkdAA [BSU24050] and bkdAB [BSU24040] and bkdB [BSU24030] and lpdV [BSU24060].
- 3-Methyl-2-oxobutanoate + CoA + NAD+ -> CO2 + Isobutyryl-CoA + NADH in the cytosol. 2-oxoisovalerate dehydrogenase (acylating; 3-methyl-2-oxobutanoate) (EC 1.2.1.25), encoded by bkdAA [BSU24050] and bkdAB [BSU24040] and bkdB [BSU24030] and lpdV [BSU24060].
- (S)-3-Methyl-2-oxopentanoate + CoA + NAD+ -> 2-Methylbutanoyl-CoA + CO2 + NADH in the cytosol. 2-oxoisovalerate dehydrogenase (acylating; 3-methyl-2-oxopentanoate) (EC 1.2.1.25), encoded by bkdAA [BSU24050] and bkdAB [BSU24040] and bkdB [BSU24030] and lpdV [BSU24060].

Genes: bkdAA, bkdAB, bkdB, lpdV